AGORA 1.03 Pseudomonas putida F1: Galactose metabolism
Organism: Pseudomonas putida F1
3 reactions and 5 genes.

- 2-Dehydro-3-deoxy-D-galactonate 6-phosphate <=> Glyceraldehyde 3-phosphate + pyruvate in the cytosol. 2-dehydro-3-deoxy-6-phosphogalactonate aldolase (EC 4.1.2.21, 4.1.2.55), encoded by g.1033.peg.3990.
- D-Glucose 1-phosphate + proton + UTP <=> Diphosphate + UDPglucose in the cytosol. UTP-Glucose-1-Phosphate Uridylyltransferase, encoded by g.1033.peg.1794.
- UDPglucose <=> UDP-D-galactose(2-) in the cytosol. UDPglucose 4-Epimerase (EC 5.1.3.2), encoded by g.1033.peg.4944 or g.1033.peg.3353 or g.1033.peg.1372.